One subsystem of SRR9220658.asm1 (Gibbons-Lab/2021_microbiome_course_data), a genome-scale metabolic model of an organism or community that the file does not name: 8 reactions and 8 genes.
The model file names no subsystems; reactions are grouped by the subsystem or pathway that their identifiers have in BiGG, VMH, KEGG or MetaCyc, so a group may be only a fragment of its pathway.

reaction | equation | compartment | EC | gene rule | PMID
Anthranilate synthase 2 | Chorismate + Ammonium -> Anthranilate + H2O + H+ + Pyruvate | cytosol | 4.1.3.27 | k141_27_11 or k141_63_191 or (k141_27_10 and k141_27_11) or (k141_27_11 and k141_63_191) | -
Prephenate transaminase | L-Glutamate + H+ + Prephenate <-> L-Arogenate + 2-Oxoglutarate | cytosol | - | k141_169_48 | -
L-Arogenate hydro-lyase | L-Arogenate -> CO2 + H2O + L-Phenylalanine | cytosol | 4.2.1.51, 4.2.1.91 | k141_168_6 | -
Phenylalanine racemase | L-Phenylalanine <-> D-phenylalanine + 2 H+ | cytosol | - | - | -
Quinate dehydrogenase  pyrroloquinoline quinone | Pyrroloquinoline-quinone + Quinate <-> 3-Dehydroquinate + Reduced pyrroloquinoline-quinone | cytosol | 1.1.5.8, 1.1.99.25 | k141_168_287 | -
Quinate dehydrogenase  NADP | Nicotinamide adenine dinucleotide phosphate + Quinate <-> 3-Dehydroquinate + H+ + Nicotinamide adenine dinucleotide phosphate - reduced | cytosol | - | k141_16_45 | -
QSDH | Pyrroloquinoline-quinone + Shikimate <-> 3-Dehydroshikimate + Reduced pyrroloquinoline-quinone | cytosol | - | k141_168_287 | -
SKDH_1 | 3-Dehydroshikimate + H+ + Nicotinamide adenine dinucleotide - reduced -> Nicotinamide adenine dinucleotide + Shikimate | cytosol | - | k141_93_81 | -

Subsystem: Phenylalanine, tyrosine and tryptophan biosynthesis